One subsystem of AGORA2 Salmonella enterica subsp enterica serovar Enteritidis str SL913, a genome-scale metabolic model of Salmonella enterica subsp enterica serovar Enteritidis str SL913, version 2.01: 5 reactions and 7 genes.

1. Dimethylallyltranstransferase, EC 2.5.1.1
   Dimethylallyl diphosphate + Isopentenyl diphosphate => Geranyl diphosphate + Diphosphate  (cytosol)
   Genes: (WP_001047354.1 or SEEEL913_RS43005) and (WP_000348077.1 or SEEEL913_RS27305) and unknown genes

2. Geranyltranstransferase, EC 2.5.1.10
   Geranyl diphosphate + Isopentenyl diphosphate => Farnesyl diphosphate + Diphosphate  (cytosol)
   Genes: (unknown gene and (WP_000348077.1 or SEEEL913_RS27305) and unknown gene and (SEEEL913_RS43005 or WP_001047354.1)) or (SEEEL913_RS27305 or WP_000348077.1)

3. Farnesyltranstransferase, EC 2.5.1.29
   Farnesyl diphosphate + Isopentenyl diphosphate => 2-trans,6-trans,10-trans-geranylgeranyl diphosphate(3-) + Diphosphate  (cytosol)
   Genes: WP_001047354.1 or SEEEL913_RS43005

4. Farnesyltranstransferase (Trans, Trans, Cis-Geranylgeranyl Diphosphate-Generating), EC 2.5.1.-
   Farnesyl diphosphate + Isopentenyl diphosphate => Diphosphate + trans,trans,cis-Geranylgeranyl diphosphate  (cytosol)
   Genes: SEEEL913_RS26690

5. Squalene epoxidase (nad[c])
   H+ + NADH + O2 + squalene => (S)-2,3-epoxysqualene + H2O + NAD+  (cytosol)
   Genes: WP_000122629.1 or WP_000826825.1

Genes: WP_001047354.1, SEEEL913_RS43005, WP_000348077.1, SEEEL913_RS27305, SEEEL913_RS26690, WP_000122629.1, WP_000826825.1

Subsystem: Cholesterol metabolism